AGORA2 Escherichia coli KTE226: Pentose phosphate pathway
Organism: Escherichia coli KTE226
30 reactions and 43 genes.

1. 5-dehydro-D-gluconate reductase (5DGLCNR), EC 1.1.1.69
   5-Dehydro-D-gluconate + H+ + NADPH <-> D-gluconate + NADP+  (cytosol)
   Genes: WP_000345753.1
   MetaNetX MNXR7181

2. Gluconate dehydratase (GLCND), EC 4.2.1.39
   D-gluconate -> 2-Dehydro-3-deoxy-D-gluconate + H2O  (cytosol)
   Genes: WP_001273940.1
   MetaNetX MNXR7637

3. gluconokinase (GNK), EC 2.7.1.12
   ATP + D-gluconate -> 6-Phospho-D-gluconate + ADP + H+  (cytosol)
   Genes: (WP_000108320.1 or A17Q_RS02395) or (WP_000108320.1 or A17Q_RS02395)
   Rhea 19436; KEGG R01737; MetaNetX MNXR100390

4. 6-phosphogluconate dehydratase (EDD), EC 4.2.1.12
   6-Phospho-D-gluconate -> 2-Dehydro-3-deoxy-D-gluconate 6-phosphate + H2O  (cytosol)
   Genes: 1181772.3.2005_2.peg
   MetaNetX MNXR1874

5. 2-dehydro-3-deoxy-phosphogluconate aldolase (EDA), EC 4.1.2.14
   2-Dehydro-3-deoxy-D-gluconate 6-phosphate -> Glyceraldehyde 3-phosphate + Pyruvate  (cytosol)

6. 2-Deoxy-D-ribose-5-phosphate acetaldehyde-lyase (DRPAr), EC 4.1.2.4
   2-deoxy-D-ribose 5-phosphate(2-) <-> Acetaldehyde + Glyceraldehyde 3-phosphate  (cytosol)
   Genes: A17Q_RS23130
   MetaNetX MNXR50871

7. Transaldolase (TALA), EC 2.2.1.2
   Glyceraldehyde 3-phosphate + Sedoheptulose 7-phosphate <-> D-Erythrose 4-phosphate + D-Fructose 6-phosphate  (cytosol)
   Genes: 1181772.3.2725_41.peg or 1181772.3.54_41.peg
   KEGG R01827; MetaNetX MNXR104715

8. Sedoheptulose 1,7-bisphosphate D-glyceraldehyde-3-phosphate-lyase (FBA3), EC 4.1.2.13
   Sedoheptulose 1,7-bisphosphate <-> Dihydroxyacetone phosphate + D-Erythrose 4-phosphate  (cytosol)
   Genes: A17Q_RS05565 or A17Q_RS09325 or WP_000440772.1
   MetaNetX MNXR2186

9. Transketolase (TKT2), EC 2.2.1.1
   D-Erythrose 4-phosphate + D-xylulose 5-phosphate(2-) <-> D-Fructose 6-phosphate + Glyceraldehyde 3-phosphate  (cytosol)
   Genes: 1181772.3.2726_42.peg or 1181772.3.3170_42.peg or 1181772.3.4261_42.peg
   KEGG R01830; MetaNetX MNXR104869

10. D-xylulose-5-phosphate:thiamin diphosphate glycolaldehydetransferase (TDPGAT)
   H+ + Thiamine diphosphate + D-xylulose 5-phosphate(2-) <-> alpha,beta-Dihydroxyethyl-ThDP + Glyceraldehyde 3-phosphate  (cytosol)
   Genes: WP_000006816.1

11. Transketolase (TKT1), EC 2.2.1.1
   alpha-D-Ribose 5-phosphate + D-xylulose 5-phosphate(2-) <-> Glyceraldehyde 3-phosphate + Sedoheptulose 7-phosphate  (cytosol)
   Genes: 1181772.3.2726_42.peg or 1181772.3.3170_42.peg or 1181772.3.4261_42.peg
   MetaNetX MNXR104868

12. ATPSedoheptulose 7-phosphate 1-phosphotransferase (PFK_3), EC 2.7.1.11
   ATP + Sedoheptulose 7-phosphate -> ADP + H+ + Sedoheptulose 1,7-bisphosphate  (cytosol)
   Genes: A17Q_RS21375
   MetaNetX MNXR4174

13. Phosphogluconate Dehydrogenase (GND), EC 1.1.1.351, 1.1.1.44
   6-Phospho-D-gluconate + NADP+ -> CO2 + NADPH + D-ribulose 5-phosphate(2-)  (cytosol)
   Genes: 1181772.3.2292_18.peg
   Rhea 10119; KEGG R01528; MetaNetX MNXR100389

14. Ribulose 5-Phosphate 3-Epimerase (RPE), EC 5.1.3.1
   D-ribulose 5-phosphate(2-) <-> D-xylulose 5-phosphate(2-)  (cytosol)
   Genes: A17Q_RS02700 or WP_000816280.1
   KEGG R01529; MetaNetX MNXR104083

15. Ribose-5-Phosphate Isomerase (RPI), EC 5.3.1.6
   alpha-D-Ribose 5-phosphate <-> D-ribulose 5-phosphate(2-)  (cytosol)
   Genes: 1181772.3.4663_40.peg
   MetaNetX MNXR104084

16. Deoxyribokinase (DRBK), EC 2.7.1.15
   ATP + 2-deoxy-D-ribose -> 2-deoxy-D-ribose 5-phosphate(2-) + ADP + H+  (cytosol)
   Genes: WP_000196712.1 or A17Q_RS21775 or WP_000350265.1 or A17Q_RS00730 or WP_001361088.1
   Rhea 30874; KEGG R02750; MetaNetX MNXR97781

17. 2-Deoxy-D-Ribose 1-Phosphate 1, 5-Phosphomutase Ec:5.4.2.7 (r0570)
   2-Deoxy-D-ribose 1-phosphate <-> 2-deoxy-D-ribose 5-phosphate(2-)  (cytosol)
   Genes: (A17Q_RS23120 or WP_000816471.1 or WP_000090568.1) or A17Q_RS20080
   MetaNetX MNXR4396

18. glucose 6-phosphate dehydrogenase (G6PDH2)
   D-Glucose 6-phosphate + NADP+ -> 6-phospho-D-glucono-1,5-lactone + H+ + NADPH  (cytosol)
   Genes: A17Q_RS10995 or WP_000301727.1

19. 6-Phosphogluconolactonase (PGL), EC 3.1.1.31
   6-phospho-D-glucono-1,5-lactone + H2O -> 6-Phospho-D-gluconate + H+  (cytosol)
   Genes: 1181772.3.773_32.peg
   Rhea 12559; KEGG R02035; MetaNetX MNXR102539

20. Glucose dehydrogenase (ubiquinone-8 as acceptor), periplasmatic (GLCDepp)
   D-glucose [periplasm] + H2O [periplasm] + Ubiquinone-8 [cytosol] -> D-gluconate [periplasm] + H+ [periplasm] + Ubiquinol-8 [cytosol]

21. beta-D-Glucose:quinone 1-oxoreductase (menaquinone) (GNOXmq)
   beta D-glucose + Menaquinone 8 <-> Gluconolactone + Menaquinol 8  (cytosol)
   Genes: 1181772.3.184_17.peg

22. beta-D-Glucose:quinone 1-oxoreductase (ubiquinone), irreversible (GNOXuqi)
   beta D-glucose + Ubiquinone-8 -> Gluconolactone + Ubiquinol-8  (cytosol)
   Genes: 1181772.3.184_17.peg

23. ATP:Sedoheptulose 1-Phosphotransferase (HMR_9800), EC 2.7.1.3
   Sedoheptulose + ATP <-> Sedoheptulose 1-phosphate + ADP + H+  (cytosol)
   Genes: A17Q_RS21060
   KEGG R03819

24. L-idonate 5-dehydrogenase (IDOND), EC 1.1.1.264
   5-Dehydro-D-gluconate + H+ + NADH <-> L-Idonate + NAD+  (cytosol)
   MetaNetX MNXR21918

25. Phosphopentomutase (PPM), EC 5.4.2.-, 5.4.2.2, 5.4.2.7
   alpha-D-Ribose 1-phosphate <-> alpha-D-Ribose 5-phosphate  (cytosol)
   Genes: (A17Q_RS23120 or WP_000816471.1 or WP_000090568.1) or (A17Q_RS13360 or WP_000775772.1) or A17Q_RS20080
   MetaNetX MNXR103115

26. Phosphoribosylpyrophosphate Synthetase (PRPPS), EC 2.7.6.1
   ATP + alpha-D-Ribose 5-phosphate <-> AMP + H+ + 5-Phospho-alpha-D-ribose 1-diphosphate  (cytosol)
   Genes: A17Q_RS13920 or WP_001298109.1
   MetaNetX MNXR103215

27. Ribokinase (RBK), EC 2.7.1.15
   ATP + D-ribose -> ADP + H+ + alpha-D-Ribose 5-phosphate  (cytosol)
   Genes: WP_000196712.1 or WP_000350265.1 or A17Q_RS21775 or A17Q_RS00730 or WP_001361088.1
   MetaNetX MNXR103431

28. D-Ribulokinase (RBK_D), EC 2.7.1.47
   ATP + D-ribulose -> ADP + H+ + D-ribulose 5-phosphate(2-)  (cytosol)
   Genes: (A17Q_RS22725 or WP_000951859.1) or (WP_001195613.1 or A17Q_RS09290)

29. L-ribulokinase (L-ribulose) (RBK_L1), EC 2.7.1.16
   ATP + L-Ribulose -> ADP + H+ + L-Ribulose 5-phosphate  (cytosol)
   Genes: WP_000951859.1 or A17Q_RS22725
   MetaNetX MNXR5448

30. Xylulokinase (XYLK), EC 2.7.1.17
   ATP + D-xylulose -> ADP + H+ + D-xylulose 5-phosphate(2-)  (cytosol)
   Genes: A17Q_RS01740
   KEGG R01639; MetaNetX MNXR105255

Genes: WP_000345753.1, WP_000196712.1, A17Q_RS21775, WP_000350265.1, A17Q_RS00730, WP_001361088.1, A17Q_RS23130, 1181772.3.2005_2.peg, A17Q_RS05565, A17Q_RS09325, WP_000440772.1, A17Q_RS10995, WP_000301727.1, WP_001273940.1, 1181772.3.2292_18.peg, WP_000108320.1, A17Q_RS02395, 1181772.3.184_17.peg, A17Q_RS21060, A17Q_RS21375, 1181772.3.773_32.peg, A17Q_RS23120, WP_000816471.1, WP_000090568.1, A17Q_RS13360, WP_000775772.1, A17Q_RS20080, A17Q_RS13920, WP_001298109.1, A17Q_RS22725, WP_000951859.1, WP_001195613.1, A17Q_RS09290, A17Q_RS02700, WP_000816280.1, 1181772.3.4663_40.peg, 1181772.3.2725_41.peg, 1181772.3.54_41.peg, WP_000006816.1, 1181772.3.2726_42.peg, 1181772.3.3170_42.peg, 1181772.3.4261_42.peg, A17Q_RS01740